# Riboflavin metabolism - Stenotrophomonas sp. MYb57
KEGG pathway stem00740
Organism: Stenotrophomonas sp. MYb57 (Prokaryotes > Bacteria > other Gammaproteobacteria > Stenotrophomonas)
The steps and any description are KEGG's general ones. This genome's genes are matched to them by orthology.
Class: Metabolism > Metabolism of cofactors and vitamins

## Riboflavin biosynthesis, plants and bacteria, GTP => riboflavin/FMN/FAD (module M00125, complete in this genome)
1. GTP => 2,5-Diamino-6-(5-phospho-D-ribosylamino)pyrimidin-4(3H)-one. GTP + 4 H2O <=> Formate + 2,5-Diamino-6-(5-phospho-D-ribosylamino)pyrimidin-4(3H)-one + 2 Orthophosphate (R00425, EC 3.5.4.25). Catalysed by GTP cyclohydrolase II: CLM74_18815; 3,4-dihydroxy 2-butanone 4-phosphate synthase / GTP cyclohydrolase II: ribB (CLM74_03195).
2. 2,5-Diamino-6-(5-phospho-D-ribosylamino)pyrimidin-4(3H)-one => 5-Amino-6-(5'-phosphoribosylamino)uracil. 2,5-Diamino-6-(5-phospho-D-ribosylamino)pyrimidin-4(3H)-one + H2O <=> 5-Amino-6-(5'-phosphoribosylamino)uracil + Ammonia (R03459, EC 3.5.4.26). Catalysed by diaminohydroxyphosphoribosylaminopyrimidine deaminase / 5-amino-6-(5-phosphoribosylamino)uracil reductase: ribD (CLM74_03150).
3. 5-Amino-6-(5'-phosphoribosylamino)uracil => 5-Amino-6-(5'-phospho-D-ribitylamino)uracil. 5-Amino-6-(5'-phospho-D-ribitylamino)uracil + NADP+ <=> 5-Amino-6-(5'-phosphoribosylamino)uracil + NADPH + H+ (R03458, EC 1.1.1.193). Catalysed by diaminohydroxyphosphoribosylaminopyrimidine deaminase / 5-amino-6-(5-phosphoribosylamino)uracil reductase: ribD.
4. 5-Amino-6-(5'-phospho-D-ribitylamino)uracil => 5-Amino-6-(1-D-ribitylamino)uracil. 5-Amino-6-(5'-phospho-D-ribitylamino)uracil + H2O <=> 5-Amino-6-(1-D-ribitylamino)uracil + Orthophosphate (R07280, EC 3.1.3.104). Catalysed by FMN hydrolase / 5-amino-6-(5-phospho-D-ribitylamino)uracil phosphatase: CLM74_01430.
5. New starting compound: D-Ribulose 5-phosphate => L-3,4-Dihydroxybutan-2-one 4-phosphate. D-Ribulose 5-phosphate <=> L-3,4-Dihydroxybutan-2-one 4-phosphate + Formate (R07281, EC 4.1.99.12). Catalysed by 3,4-dihydroxy 2-butanone 4-phosphate synthase / GTP cyclohydrolase II: ribB.
6. 5-Amino-6-(1-D-ribitylamino)uracil + L-3,4-Dihydroxybutan-2-one 4-phosphate => 6,7-Dimethyl-8-(D-ribityl)lumazine. 5-Amino-6-(1-D-ribitylamino)uracil + L-3,4-Dihydroxybutan-2-one 4-phosphate <=> 6,7-Dimethyl-8-(D-ribityl)lumazine + 2 H2O + Orthophosphate (R04457, EC 2.5.1.78). Catalysed by 6,7-dimethyl-8-ribityllumazine synthase: CLM74_03200.
7. 6,7-Dimethyl-8-(D-ribityl)lumazine => Riboflavin. 2 6,7-Dimethyl-8-(D-ribityl)lumazine <=> Riboflavin + 5-Amino-6-(1-D-ribitylamino)uracil (R00066, EC 2.5.1.9). Catalysed by riboflavin synthase: CLM74_03190.
8. Riboflavin => FMN. ATP + Riboflavin <=> ADP + FMN (R00549, EC 2.7.1.26). Catalysed by riboflavin kinase / FMN adenylyltransferase: CLM74_05995.
9. FMN => FAD. ATP + FMN <=> Diphosphate + FAD (R00161, EC 2.7.7.2). Catalysed by riboflavin kinase / FMN adenylyltransferase: CLM74_05995.

## Further reactions
  FMN => Riboflavin. FMN + H2O <=> Riboflavin + Orthophosphate (R00548, EC 3.1.3.102, 3.1.3.2). Catalysed by acid phosphatase (class A): CLM74_00270; FMN hydrolase / 5-amino-6-(5-phospho-D-ribitylamino)uracil phosphatase: CLM74_01430.
  FMN => Reduced FMN. Reduced FMN + NADP+ <=> FMN + NADPH + H+ (R05706, EC 1.5.1.38). Catalysed by FMN reductase: msuE (CLM74_09585), msuE (CLM74_11315).
  Dimethylallyl diphosphate => Dimethylallyl phosphate. Dimethylallyl diphosphate + H2O <=> Dimethylallyl phosphate + Orthophosphate (R12896, EC 3.6.1.-). Catalysed by ADP-ribose diphosphatase: CLM74_03775.

## Modules complete in this genome
  Riboflavin biosynthesis, plants and bacteria, GTP => riboflavin/FMN/FAD (M00125)
